One subsystem of Lactobacillus brevis strain TMW 1.2111 (Tjmoutinho/Lactobacillus), a genome-scale metabolic model of Levilactobacillus brevis: 3 reactions and 4 genes.
The model file names no subsystems; reactions are grouped by the subsystem or pathway that their identifiers have in BiGG, VMH, KEGG or MetaCyc, so a group may be only a fragment of its pathway.

1. ATP:acetate phosphotransferase, EC 2.7.2.1, 2.7.2.15
   ATP + Acetate <-> ADP + Acetylphosphate  (cytosol)
   Genes: 1580__SBML_DOTxSBML_DOT__peg_._1108 or 1580__SBML_DOTxSBML_DOT__peg_._193

2. acetyl-CoA:phosphate acetyltransferase, EC 2.3.1.8
   Phosphate + Acetyl-CoA <-> CoA + Acetylphosphate  (cytosol)
   Genes: 1580__SBML_DOTxSBML_DOT__peg_._819

3. L-arginine:taurine amidinotransferase, EC 2.1.4.1
   L-Arginine + Taurine <-> Ornithine + Taurocyamine  (cytosol)
   Genes: 1580__SBML_DOTxSBML_DOT__peg_._1512

Subsystem: Taurine and hypotaurine metabolism